# Lysine biosynthesis - Francisella tularensis subsp. tularensis TI0902
KEGG pathway ftt00300
Organism: Francisella tularensis subsp. tularensis TI0902 (Prokaryotes > Bacteria > other Gammaproteobacteria > Francisella)
Projected from a reference pathway through KEGG orthologs, so not all of it need apply to this organism.
Class: Metabolism > Amino acid metabolism

Reactions:
  4-Phospho-L-aspartate => L-Aspartate 4-semialdehyde. L-Aspartate 4-semialdehyde + Orthophosphate + NADP+ <=> 4-Phospho-L-aspartate + NADPH + H+ (R02291, EC 1.2.1.11). Catalysed by aspartate-semialdehyde dehydrogenase: asd (FTV_0394).
  meso-2,6-Diaminoheptanedioate => L-Lysine. meso-2,6-Diaminoheptanedioate <=> L-Lysine + CO2 (R00451, EC 4.1.1.20). Catalysed by diaminopimelate decarboxylase: lysA1 (FTV_0024).
  meso-2,6-Diaminoheptanedioate => UDP-N-acetylmuramoyl-L-alanyl-gamma-D-glutamyl-meso-2,6-diaminopimelate. ATP + UDP-N-acetylmuramoyl-L-alanyl-D-glutamate + meso-2,6-Diaminoheptanedioate <=> ADP + Orthophosphate + UDP-N-acetylmuramoyl-L-alanyl-gamma-D-glutamyl-meso-2,6-diaminopimelate (R02788, EC 6.3.2.13). Catalysed by UDP-N-acetylmuramoyl-L-alanyl-D-glutamate--2,6-diaminopimelate ligase: murE (FTV_0390).
  UDP-N-acetylmuramoyl-L-alanyl-gamma-D-glutamyl-meso-2,6-diaminopimelate => UDP-N-acetylmuramoyl-L-alanyl-D-glutamyl-6-carboxy-L-lysyl-D-alanyl-D-alanine. ATP + UDP-N-acetylmuramoyl-L-alanyl-gamma-D-glutamyl-meso-2,6-diaminopimelate + D-Alanyl-D-alanine <=> ADP + Orthophosphate + UDP-N-acetylmuramoyl-L-alanyl-D-glutamyl-6-carboxy-L-lysyl-D-alanyl-D-alanine (R04617, EC 6.3.2.10). Catalysed by UDP-N-acetylmuramoyl-tripeptide--D-alanyl-D-alanine ligase: murF (FTV_0392).
